AGORA2 Bacillus cereus K 5975c: Tryptophan metabolism
Organism: Bacillus cereus K 5975c
20 reactions and 46 genes.

1. Acetyl Coenzyme A C-Acetyltransferase, EC 2.3.1.9
   2 Acetyl-CoA <-> Acetoacetyl-CoA + CoA  (cytosol)
   Genes: IGY_RS01135 or (IGY_RS09950 or IGY_RS02745 or IGY_RS07565) or (WP_016077381.1 or WP_000552075.1 or IGY_RS07565 or IGY_RS09950 or IGY_RS02745 or WP_001206339.1 or WP_014894857.1)

2. 2-Aminomuconate Reductase, EC 1.5.1.-
   2-aminomuconate(2-) + H2O + H+ + NADPH -> 2-oxoadipate(2-) + NADP+ + Ammonium  (cytosol)
   Genes: WP_000259555.1

3. anthranilate synthase, EC 4.1.3.27
   chorismate + L-glutamine -> anthranilate + L-glutamate + H+ + Pyruvate  (cytosol)
   Genes: 1053217.3.4370_2.peg or 1053217.3.4371_1.peg

4. anthranilate phosphoribosyltransferase, EC 2.4.2.18
   anthranilate + 5-Phospho-alpha-D-ribose 1-diphosphate -> Diphosphate + N-(5-Phospho-D-ribosyl)anthranilate  (cytosol)
   Genes: 1053217.3.4369_5.peg

5. phosphoribosylanthranilate isomerase, EC 5.3.1.24
   N-(5-Phospho-D-ribosyl)anthranilate <-> 1-(2-Carboxyphenylamino)-1-deoxy-D-ribulose 5-phosphate  (cytosol)
   Genes: 1053217.3.4367_6.peg

6. indole-3-glycerol-phosphate synthase, EC 4.1.1.48
   1-(2-Carboxyphenylamino)-1-deoxy-D-ribulose 5-phosphate + H+ -> C-(3-Indolyl)-glycerol 3-phosphate + CO2 + H2O  (cytosol)
   Genes: 1053217.3.4368_9.peg

7. tryptophan synthase (indoleglycerol phosphate), EC 4.2.1.20
   C-(3-Indolyl)-glycerol 3-phosphate + L-serine -> Glyceraldehyde 3-phosphate + H2O + L-tryptophan  (cytosol)
   Genes: 1053217.3.4365_10.peg or 1053217.3.4366_11.peg

8. (1S,2R)-1-C-(indol-3-yl)glycerol 3-phosphate, EC 4.2.1.20
   C-(3-Indolyl)-glycerol 3-phosphate <-> Glyceraldehyde 3-phosphate + Indole  (cytosol)
   Genes: (IGY_RS21370 and IGY_RS21375) or IGY_RS05415

9. tryptophan synthase (indole), EC 4.2.1.122, 4.2.1.20
   Indole + L-serine -> H2O + L-tryptophan  (cytosol)
   Genes: (IGY_RS21375 and IGY_RS21370) or IGY_RS05415

10. Tryptophan 2-monooxygenase, EC 1.13.12.3
   O2 + L-tryptophan -> CO2 + H2O + Indole-3-acetamide  (cytosol)
   Genes: IGY_RS17950 or IGY_RS18385

11. L-Tryptophan:Oxygen 2, 3-Oxidoreductase (Decyclizing), EC 1.13.11.11, 1.13.11.52
   O2 + L-tryptophan -> N-formyl-L-kynurenine  (cytosol)
   Genes: (WP_000661959.1 or IGY_RS14160) or (IGY_RS14160 or WP_000661959.1)

12. N-Formyl-L-Kynurenine Amidohydrolase, EC 3.5.1.9
   N-formyl-L-kynurenine + H2O -> L-kynurenine + Formate + H+  (cytosol)
   Genes: IGY_RS14155

13. anthranilate synthase 2, EC 4.1.3.27
   chorismate + Ammonium -> anthranilate + H2O + H+ + Pyruvate  (cytosol)
   Genes: (IGY_RS21395 and IGY_RS21400) or (IGY_RS16570 or WP_000394562.1 or WP_000312638.1)

14. 5-(2-Formylethyl)-4,6-dihydroxypicolinate: NADP+ Oxidoreductase
   5-(beta-Formylethyl)-4,6-dihydroxypicolinate + H2O + NADP+ <-> 5-(beta-Carboxyethyl)-4,6-dihydroxypicolinate + 2 H+ + NADPH  (cytosol)
   Genes: IGY_RS08935 or IGY_RS16235 or WP_000591707.1 or WP_000414849.1

15. 5-(2-Formylethyl)-4,6-dihydroxypicolinate: NAD+ Oxidoreductase
   5-(beta-Formylethyl)-4,6-dihydroxypicolinate + H2O + NAD+ <-> 5-(beta-Carboxyethyl)-4,6-dihydroxypicolinate + 2 H+ + NADH  (cytosol)
   Genes: WP_000591707.1 or IGY_RS16235 or WP_000414849.1 or IGY_RS08935

16. 3-Hydroxy-L-glutamate 1-carboxy-lyase
   3-Hydroxy-L-glutamate + H+ <-> 4-Amino-3-hydroxybutanoate + CO2  (cytosol)
   Genes: WP_016077739.1 or IGY_RS22320

17. 3-Hydroxy-L-Kynurenine Hydrolase, EC 3.7.1.3
   H2O + 3-hydroxy-L-kynurenine -> 3-hydroxyanthranilate + L-alanine  (cytosol)
   Genes: IGY_RS14150 or WP_000276296.1

18. Catalase, EC 1.11.1.6
   2 3-hydroxyanthranilate + 4 O2 -> Cinnavalininate + 2 Hydrogen peroxide + 4 H+ + 2 superoxide  (cytosol)
   Genes: WP_000344195.1 or IGY_RS12920 or IGY_RS21780 or IGY_RS03895 or WP_001069166.1 or WP_033668795.1

19. Picolinic Acid Decarboxylase, EC 4.1.1.45
   cis,cis-2-amino-3-(3-oxoprop-1-enyl)but-2-enedioate + H+ -> 2-aminomuconate 6-semialdehyde(1-) + CO2  (cytosol)
   Genes: WP_000108813.1

20. serotonin O-methyltransferase
   5-Methyltetrahydrofolate + Serotonin <-> 5-Methoxytryptamine + H+ + 5,6,7,8-Tetrahydrofolate  (cytosol)
   Genes: WP_000444387.1 or IGY_RS21530

Genes: IGY_RS01135, IGY_RS09950, IGY_RS02745, IGY_RS07565, WP_016077381.1, WP_000552075.1, WP_001206339.1, WP_014894857.1, WP_000259555.1, 1053217.3.4369_5.peg, 1053217.3.4370_2.peg, 1053217.3.4371_1.peg, IGY_RS21395, IGY_RS21400, IGY_RS16570, WP_000394562.1, WP_000312638.1, IGY_RS08935, IGY_RS16235, WP_000591707.1, WP_000414849.1, IGY_RS14155, WP_016077739.1, IGY_RS22320, IGY_RS14150, WP_000276296.1, WP_000344195.1, IGY_RS12920, IGY_RS21780, IGY_RS03895, WP_001069166.1, WP_033668795.1, 1053217.3.4368_9.peg, IGY_RS17950, IGY_RS18385, WP_000108813.1, 1053217.3.4367_6.peg, WP_000444387.1, IGY_RS21530, WP_000661959.1, IGY_RS14160, 1053217.3.4365_10.peg, 1053217.3.4366_11.peg, IGY_RS21375, IGY_RS21370, IGY_RS05415